A KEGG organism pathway
Organism: Shewanella sp. MR-7 (Prokaryotes > Bacteria > other Gammaproteobacteria > Shewanella)
The steps and any description are KEGG's general ones. This genome's genes are matched to them by orthology.
Only part of this genome's gene assignments is listed here.

## Reaction sequence 1
(1) Acetyl-[acyl-carrier protein] + Malonyl-[acyl-carrier protein] => Acetoacetyl-[acp]. Acetyl-[acyl-carrier protein] + Malonyl-[acyl-carrier protein] <=> Acetoacetyl-[acp] + CO2 + Acyl-carrier protein (R04355, EC 2.3.1.179, 2.3.1.41). Catalysed by 3-oxoacyl-[acyl-carrier-protein] synthase I: Shewmr7_1487, Shewmr7_3688; 3-oxoacyl-[acyl-carrier-protein] synthase II: Shewmr7_2464, Shewmr7_3691.
(2) Acetoacetyl-[acp] <=> (3R)-3-Hydroxybutanoyl-[acyl-carrier protein]. (3R)-3-Hydroxybutanoyl-[acyl-carrier protein] + NADP+ <=> Acetoacetyl-[acp] + NADPH + H+ (R04533, EC 1.1.1.100). Catalysed by 3-oxoacyl-[acyl-carrier protein] reductase: Shewmr7_2466, Shewmr7_2658, Shewmr7_3690.
(3) (3R)-3-Hydroxybutanoyl-[acyl-carrier protein] <=> But-2-enoyl-[acyl-carrier protein]. (3R)-3-Hydroxybutanoyl-[acyl-carrier protein] <=> But-2-enoyl-[acyl-carrier protein] + H2O (R04428, EC 4.2.1.59). Catalysed by 3-hydroxyacyl-[acyl-carrier protein] dehydratase / trans-2-decenoyl-[acyl-carrier protein] isomerase: Shewmr7_1612; 3-hydroxyacyl-[acyl-carrier-protein] dehydratase: Shewmr7_2697.
(4) But-2-enoyl-[acyl-carrier protein] <=> Butyryl-[acp]. Butyryl-[acp] + NAD+ <=> But-2-enoyl-[acyl-carrier protein] + NADH + H+ (R04429, EC 1.3.1.9). Catalysed by enoyl-[acyl-carrier protein] reductase / trans-2-enoyl-CoA reductase (NAD+): Shewmr7_2557.
(5) Butyryl-[acp] + Malonyl-[acyl-carrier protein] => 3-Oxohexanoyl-[acp]. Butyryl-[acp] + Malonyl-[acyl-carrier protein] <=> 3-Oxohexanoyl-[acp] + CO2 + Acyl-carrier protein (R04952, EC 2.3.1.179, 2.3.1.41). Catalysed by 3-oxoacyl-[acyl-carrier-protein] synthase I: Shewmr7_1487, Shewmr7_3688; 3-oxoacyl-[acyl-carrier-protein] synthase II: Shewmr7_2464, Shewmr7_3691.
(6) 3-Oxohexanoyl-[acp] <=> (3R)-3-Hydroxyhexanoyl-[acyl-carrier protein]. (3R)-3-Hydroxyhexanoyl-[acyl-carrier protein] + NADP+ <=> 3-Oxohexanoyl-[acp] + NADPH + H+ (R04953, EC 1.1.1.100). Catalysed by 3-oxoacyl-[acyl-carrier protein] reductase: Shewmr7_2466, Shewmr7_2658, Shewmr7_3690.
(7) (3R)-3-Hydroxyhexanoyl-[acyl-carrier protein] <=> trans-Hex-2-enoyl-[acp]. (3R)-3-Hydroxyhexanoyl-[acyl-carrier protein] <=> trans-Hex-2-enoyl-[acp] + H2O (R04954, EC 4.2.1.59). Catalysed by 3-hydroxyacyl-[acyl-carrier protein] dehydratase / trans-2-decenoyl-[acyl-carrier protein] isomerase: Shewmr7_1612; 3-hydroxyacyl-[acyl-carrier-protein] dehydratase: Shewmr7_2697.
(8) trans-Hex-2-enoyl-[acp] <=> Hexanoyl-[acp]. Hexanoyl-[acp] + NAD+ <=> trans-Hex-2-enoyl-[acp] + NADH + H+ (R04955, EC 1.3.1.9). Catalysed by enoyl-[acyl-carrier protein] reductase / trans-2-enoyl-CoA reductase (NAD+): Shewmr7_2557.
(9) Hexanoyl-[acp] + Malonyl-[acyl-carrier protein] => 3-Oxooctanoyl-[acp]. Hexanoyl-[acp] + Malonyl-[acyl-carrier protein] <=> 3-Oxooctanoyl-[acp] + CO2 + Acyl-carrier protein (R04957, EC 2.3.1.179, 2.3.1.41). Catalysed by 3-oxoacyl-[acyl-carrier-protein] synthase I: Shewmr7_1487, Shewmr7_3688; 3-oxoacyl-[acyl-carrier-protein] synthase II: Shewmr7_2464, Shewmr7_3691.
(10) 3-Oxooctanoyl-[acp] <=> (3R)-3-Hydroxyoctanoyl-[acyl-carrier protein]. (3R)-3-Hydroxyoctanoyl-[acyl-carrier protein] + NADP+ <=> 3-Oxooctanoyl-[acp] + NADPH + H+ (R04536, EC 1.1.1.100). Catalysed by 3-oxoacyl-[acyl-carrier protein] reductase: Shewmr7_2466, Shewmr7_2658, Shewmr7_3690.
(11) (3R)-3-Hydroxyoctanoyl-[acyl-carrier protein] <=> trans-Oct-2-enoyl-[acp]. (3R)-3-Hydroxyoctanoyl-[acyl-carrier protein] <=> trans-Oct-2-enoyl-[acp] + H2O (R04537, EC 4.2.1.59). Catalysed by 3-hydroxyacyl-[acyl-carrier protein] dehydratase / trans-2-decenoyl-[acyl-carrier protein] isomerase: Shewmr7_1612; 3-hydroxyacyl-[acyl-carrier-protein] dehydratase: Shewmr7_2697.
(12) trans-Oct-2-enoyl-[acp] <=> Octanoyl-[acp]. Octanoyl-[acp] + NAD+ <=> trans-Oct-2-enoyl-[acp] + NADH + H+ (R04958, EC 1.3.1.9). Catalysed by enoyl-[acyl-carrier protein] reductase / trans-2-enoyl-CoA reductase (NAD+): Shewmr7_2557.
(13) Octanoyl-[acp] + Malonyl-[acyl-carrier protein] => 3-Oxodecanoyl-[acp]. Octanoyl-[acp] + Malonyl-[acyl-carrier protein] <=> 3-Oxodecanoyl-[acp] + CO2 + Acyl-carrier protein (R04960, EC 2.3.1.179, 2.3.1.41). Catalysed by 3-oxoacyl-[acyl-carrier-protein] synthase I: Shewmr7_1487, Shewmr7_3688; 3-oxoacyl-[acyl-carrier-protein] synthase II: Shewmr7_2464, Shewmr7_3691.
(14) 3-Oxodecanoyl-[acp] <=> (3R)-3-Hydroxydecanoyl-[acyl-carrier protein]. (3R)-3-Hydroxydecanoyl-[acyl-carrier protein] + NADP+ <=> 3-Oxodecanoyl-[acp] + NADPH (R04534, EC 1.1.1.100). Catalysed by 3-oxoacyl-[acyl-carrier protein] reductase: Shewmr7_2466, Shewmr7_2658, Shewmr7_3690.
(15) (3R)-3-Hydroxydecanoyl-[acyl-carrier protein] <=> trans-Dec-2-enoyl-[acp]. (3R)-3-Hydroxydecanoyl-[acyl-carrier protein] <=> trans-Dec-2-enoyl-[acp] + H2O (R04535, EC 4.2.1.59). Catalysed by 3-hydroxyacyl-[acyl-carrier protein] dehydratase / trans-2-decenoyl-[acyl-carrier protein] isomerase: Shewmr7_1612; 3-hydroxyacyl-[acyl-carrier-protein] dehydratase: Shewmr7_2697.
(16) trans-Dec-2-enoyl-[acp] <=> Decanoyl-[acp]. Decanoyl-[acp] + NAD+ <=> trans-Dec-2-enoyl-[acp] + NADH + H+ (R04961, EC 1.3.1.9). Catalysed by enoyl-[acyl-carrier protein] reductase / trans-2-enoyl-CoA reductase (NAD+): Shewmr7_2557.
(17) Decanoyl-[acp] + Malonyl-[acyl-carrier protein] => 3-Oxododecanoyl-[acp]. Decanoyl-[acp] + Malonyl-[acyl-carrier protein] <=> 3-Oxododecanoyl-[acp] + CO2 + Acyl-carrier protein (R04963, EC 2.3.1.179, 2.3.1.41). Catalysed by 3-oxoacyl-[acyl-carrier-protein] synthase I: Shewmr7_1487, Shewmr7_3688; 3-oxoacyl-[acyl-carrier-protein] synthase II: Shewmr7_2464, Shewmr7_3691.
(18) 3-Oxododecanoyl-[acp] <=> (3R)-3-Hydroxydodecanoyl-[acyl-carrier protein]. (3R)-3-Hydroxydodecanoyl-[acyl-carrier protein] + NADP+ <=> 3-Oxododecanoyl-[acp] + NADPH + H+ (R04964, EC 1.1.1.100). Catalysed by 3-oxoacyl-[acyl-carrier protein] reductase: Shewmr7_2466, Shewmr7_2658, Shewmr7_3690.
(19) (3R)-3-Hydroxydodecanoyl-[acyl-carrier protein] <=> trans-Dodec-2-enoyl-[acp]. (3R)-3-Hydroxydodecanoyl-[acyl-carrier protein] <=> trans-Dodec-2-enoyl-[acp] + H2O (R04965, EC 4.2.1.59). Catalysed by 3-hydroxyacyl-[acyl-carrier protein] dehydratase / trans-2-decenoyl-[acyl-carrier protein] isomerase: Shewmr7_1612; 3-hydroxyacyl-[acyl-carrier-protein] dehydratase: Shewmr7_2697.
(20) trans-Dodec-2-enoyl-[acp] <=> Dodecanoyl-[acyl-carrier protein]. Dodecanoyl-[acyl-carrier protein] + NAD+ <=> trans-Dodec-2-enoyl-[acp] + NADH + H+ (R04724, EC 1.3.1.9). Catalysed by enoyl-[acyl-carrier protein] reductase / trans-2-enoyl-CoA reductase (NAD+): Shewmr7_2557.
(21) Dodecanoyl-[acyl-carrier protein] + Malonyl-[acyl-carrier protein] => 3-Oxotetradecanoyl-[acp]. Dodecanoyl-[acyl-carrier protein] + Malonyl-[acyl-carrier protein] <=> 3-Oxotetradecanoyl-[acp] + CO2 + Acyl-carrier protein (R04726, EC 2.3.1.179, 2.3.1.41). Catalysed by 3-oxoacyl-[acyl-carrier-protein] synthase I: Shewmr7_1487, Shewmr7_3688; 3-oxoacyl-[acyl-carrier-protein] synthase II: Shewmr7_2464, Shewmr7_3691.
(22) 3-Oxotetradecanoyl-[acp] <=> (3R)-3-Hydroxytetradecanoyl-[acyl-carrier protein]. (3R)-3-Hydroxytetradecanoyl-[acyl-carrier protein] + NADP+ <=> 3-Oxotetradecanoyl-[acp] + NADPH + H+ (R04566, EC 1.1.1.100). Catalysed by 3-oxoacyl-[acyl-carrier protein] reductase: Shewmr7_2466, Shewmr7_2658, Shewmr7_3690.
(23) (3R)-3-Hydroxytetradecanoyl-[acyl-carrier protein] <=> trans-Tetradec-2-enoyl-[acp]. (3R)-3-Hydroxytetradecanoyl-[acyl-carrier protein] <=> trans-Tetradec-2-enoyl-[acp] + H2O (R04568, EC 4.2.1.59). Catalysed by 3-hydroxyacyl-[acyl-carrier protein] dehydratase / trans-2-decenoyl-[acyl-carrier protein] isomerase: Shewmr7_1612; 3-hydroxyacyl-[acyl-carrier-protein] dehydratase: Shewmr7_2697.
(24) trans-Tetradec-2-enoyl-[acp] <=> Tetradecanoyl-[acp]. Tetradecanoyl-[acp] + NAD+ <=> trans-Tetradec-2-enoyl-[acp] + NADH + H+ (R04966, EC 1.3.1.9). Catalysed by enoyl-[acyl-carrier protein] reductase / trans-2-enoyl-CoA reductase (NAD+): Shewmr7_2557.
(25) Tetradecanoyl-[acp] + Malonyl-[acyl-carrier protein] => 3-Oxohexadecanoyl-[acp]. Tetradecanoyl-[acp] + Malonyl-[acyl-carrier protein] <=> 3-Oxohexadecanoyl-[acp] + CO2 + Acyl-carrier protein (R04968, EC 2.3.1.179, 2.3.1.41). Catalysed by 3-oxoacyl-[acyl-carrier-protein] synthase I: Shewmr7_1487, Shewmr7_3688; 3-oxoacyl-[acyl-carrier-protein] synthase II: Shewmr7_2464, Shewmr7_3691.
(26) 3-Oxohexadecanoyl-[acp] <=> (3R)-3-Hydroxypalmitoyl-[acyl-carrier protein]. (3R)-3-Hydroxypalmitoyl-[acyl-carrier protein] + NADP+ <=> 3-Oxohexadecanoyl-[acp] + NADPH + H+ (R04543, EC 1.1.1.100). Catalysed by 3-oxoacyl-[acyl-carrier protein] reductase: Shewmr7_2466, Shewmr7_2658, Shewmr7_3690.
(27) (3R)-3-Hydroxypalmitoyl-[acyl-carrier protein] <=> trans-Hexadec-2-enoyl-[acp]. (3R)-3-Hydroxypalmitoyl-[acyl-carrier protein] <=> trans-Hexadec-2-enoyl-[acp] + H2O (R04544, EC 4.2.1.59). Catalysed by 3-hydroxyacyl-[acyl-carrier protein] dehydratase / trans-2-decenoyl-[acyl-carrier protein] isomerase: Shewmr7_1612; 3-hydroxyacyl-[acyl-carrier-protein] dehydratase: Shewmr7_2697.
(28) trans-Hexadec-2-enoyl-[acp] <=> Hexadecanoyl-[acp]. Hexadecanoyl-[acp] + NAD+ <=> trans-Hexadec-2-enoyl-[acp] + NADH + H+ (R04969, EC 1.3.1.9). Catalysed by enoyl-[acyl-carrier protein] reductase / trans-2-enoyl-CoA reductase (NAD+): Shewmr7_2557.

## Reaction sequence 2 (genes listed for only part of it)
(1) Acetyl-CoA <=> Malonyl-CoA. Reaction R00742.
(2) Malonyl-CoA => Malonyl-[acyl-carrier protein]. Malonyl-CoA + Acyl-carrier protein <=> CoA + Malonyl-[acyl-carrier protein] (R01626, EC 2.3.1.39). Catalysed by [acyl-carrier-protein] S-malonyltransferase: Shewmr7_2467.
(3) From the substrate of step 1: Acetyl-CoA => Acetyl-[acyl-carrier protein]. Reaction R01624.
(4) Acetyl-[acyl-carrier protein] + Malonyl-[acyl-carrier protein] => Acetoacetyl-[acp]. Reaction R04355 (Shewmr7_1487, Shewmr7_3688, Shewmr7_2464, Shewmr7_3691), as in step 1 of reaction sequence 1.
  Alternative to steps 3-4: Acetyl-CoA + Malonyl-[acyl-carrier protein] => Acetoacetyl-[acp]. Acetyl-CoA + Malonyl-[acyl-carrier protein] <=> Acetoacetyl-[acp] + CoA + CO2 (R10707, EC 2.3.1.180). Catalysed by 3-oxoacyl-[acyl-carrier-protein] synthase III: Shewmr7_1587, Shewmr7_2468.

## Further reactions
  Hexadecanoic acid => Palmitoyl-CoA. ATP + Hexadecanoic acid + CoA <=> AMP + Palmitoyl-CoA + Diphosphate (R01280, EC 6.2.1.3). Catalysed by long-chain-fatty-acid---CoA ligase: Shewmr7_0076, Shewmr7_0326, Shewmr7_2254, Shewmr7_3139.
  Acyl-[acyl-carrier protein] + Malonyl-[acyl-carrier protein] => 3-Oxoacyl-[acyl-carrier protein]. Acyl-[acyl-carrier protein] + Malonyl-[acyl-carrier protein] <=> 3-Oxoacyl-[acyl-carrier protein] + CO2 + Acyl-carrier protein (R02768, EC 2.3.1.179, 2.3.1.41). Catalysed by 3-oxoacyl-[acyl-carrier-protein] synthase I: Shewmr7_1487, Shewmr7_3688; 3-oxoacyl-[acyl-carrier-protein] synthase II: Shewmr7_2464, Shewmr7_3691.
  3-Oxoacyl-[acyl-carrier protein] <=> (3R)-3-Hydroxyacyl-[acyl-carrier protein]. (3R)-3-Hydroxyacyl-[acyl-carrier protein] + NADP+ <=> 3-Oxoacyl-[acyl-carrier protein] + NADPH + H+ (R02767, EC 1.1.1.100). Catalysed by 3-oxoacyl-[acyl-carrier protein] reductase: Shewmr7_2466, Shewmr7_2658, Shewmr7_3690.
  (3R)-3-Hydroxyacyl-[acyl-carrier protein] <=> trans-2,3-Dehydroacyl-[acyl-carrier protein]. (3R)-3-Hydroxyacyl-[acyl-carrier protein] <=> trans-2,3-Dehydroacyl-[acyl-carrier protein] + H2O (R10208, EC 4.2.1.59). Catalysed by 3-hydroxyacyl-[acyl-carrier protein] dehydratase / trans-2-decenoyl-[acyl-carrier protein] isomerase: Shewmr7_1612; 3-hydroxyacyl-[acyl-carrier-protein] dehydratase: Shewmr7_2697.
  trans-2,3-Dehydroacyl-[acyl-carrier protein] <=> Acyl-[acyl-carrier protein]. Acyl-[acyl-carrier protein] + NAD+ <=> trans-2,3-Dehydroacyl-[acyl-carrier protein] + NADH + H+ (R01403, EC 1.3.1.9). Catalysed by enoyl-[acyl-carrier protein] reductase / trans-2-enoyl-CoA reductase (NAD+): Shewmr7_2557.
  Hexadecanoyl-[acp] + Malonyl-[acyl-carrier protein] => 3-Oxostearoyl-[acp]. Hexadecanoyl-[acp] + Malonyl-[acyl-carrier protein] <=> 3-Oxostearoyl-[acp] + Acyl-carrier protein + CO2 (R07762, EC 2.3.1.179, 2.3.1.41). Catalysed by 3-oxoacyl-[acyl-carrier-protein] synthase I: Shewmr7_1487, Shewmr7_3688; 3-oxoacyl-[acyl-carrier-protein] synthase II: Shewmr7_2464, Shewmr7_3691.
  3-Oxostearoyl-[acp] <=> (3R)-3-Hydroxyoctadecanoyl-[acyl-carrier protein]. 3-Oxostearoyl-[acp] + NADPH + H+ <=> (3R)-3-Hydroxyoctadecanoyl-[acyl-carrier protein] + NADP+ (R07763, EC 1.1.1.100). Catalysed by 3-oxoacyl-[acyl-carrier protein] reductase: Shewmr7_2466, Shewmr7_2658, Shewmr7_3690.
  (3R)-3-Hydroxyoctadecanoyl-[acyl-carrier protein] <=> (2E)-Octadecenoyl-[acp]. (3R)-3-Hydroxyoctadecanoyl-[acyl-carrier protein] <=> (2E)-Octadecenoyl-[acp] + H2O (R07764, EC 2.3.1.-, 4.2.1.-). Catalysed by 3-hydroxyacyl-[acyl-carrier-protein] dehydratase: Shewmr7_2697.
  trans-Dec-2-enoyl-[acp] <=> cis-Dec-3-enoyl-[acp] (R07639, EC 5.3.3.14). Catalysed by 3-hydroxyacyl-[acyl-carrier protein] dehydratase / trans-2-decenoyl-[acyl-carrier protein] isomerase: Shewmr7_1612.
  Long-chain fatty acid => Long-chain acyl-CoA. ATP + Long-chain fatty acid + CoA <=> AMP + Diphosphate + Long-chain acyl-CoA (R00390, EC 6.2.1.3). Catalysed by long-chain-fatty-acid---CoA ligase: Shewmr7_0076, Shewmr7_0326, Shewmr7_2254, Shewmr7_3139.

The pathway described above: Fatty acid biosynthesis - Shewanella sp. MR-7
KEGG pathway shm00061
Class: Metabolism > Lipid metabolism

## Modules complete in this genome
  beta-Oxidation, acyl-CoA synthesis (M00086)
  Fatty acid biosynthesis, elongation (M00083)
